Cardiolipin Biosynthesis CL(16:1(9Z)/18:0/18:3(6Z,9Z,12Z)/20:3(8Z,11Z,14Z)) (SMP0084055, PW085073)

Organism: Caenorhabditis elegans
Category: Metabolic

Summary:
Cardiolipin (CL) is an important component of the inner mitochondrial membrane where it constitutes about 20% of the total lipid composition. It is essential for the optimal function of numerous enzymes that are involved in mitochondrial energy metabolism (Wikipedia). Cardiolipin biosynthesis occurs mainly in the mitochondria, but there also exists an alternative synthesis route for CDP-diacylglycerol that takes place in the endoplasmic reticulum. This second route may supplement this pathway. All membrane-localized enzymes are coloured dark green in the image. First, dihydroxyacetone phosphate (or glycerone phosphate) from glycolysis is used by the cytosolic enzyme glycerol-3-phosphate dehydrogenase [NAD(+)] to synthesize sn-glycerol 3-phosphate. Second, the mitochondrial outer membrane enzyme glycerol-3-phosphate acyltransferase esterifies an acyl-group to the sn-1 position of sn-glycerol 3-phosphate to form 1-acyl-sn-glycerol 3-phosphate (lysophosphatidic acid or LPA). Third, the enzyme 1-acyl-sn-glycerol-3-phosphate acyltransferase converts LPA into phosphatidic acid (PA or 1,2-diacyl-sn-glycerol 3-phosphate) by esterifying an acyl-group to the sn-2 position of the glycerol backbone. PA is then transferred to the inner mitochondrial membrane to continue cardiolipin synthesis. Fourth, magnesium-dependent phosphatidate cytidylyltransferase catalyzes the conversion of PA into CDP-diacylglycerol. Fifth, CDP-diacylglycerol--glycerol-3-phosphate 3-phosphatidyltransferase synthesizes phosphatidylglycerophosphate (PGP). Sixth, phosphatidylglycerophosphatase and protein-tyrosine phosphatase dephosphorylates PGP to form phosphatidylglycerol (PG). Last, cardiolipin synthase catalyzes the synthesis of cardiolipin by transferring a phosphatidyl group from a second CDP-diacylglycerol to PG.

Reactions:
1. NADH + Dihydroxyacetone phosphate + Hydrogen Ion => NAD + Glycerol 3-phosphate; catalyst: Glycerol-3-phosphate dehydrogenase [NAD(+)], cytoplasmic (gpdh-2)
2. Palmitoleyl-CoA + Glycerol 3-phosphate => Coenzyme A + LPA(16:1(9Z)/0:0); catalyst: Probable glycerol-3-phosphate acyltransferase, mitochondrial (acl-6)
3. Stearoyl-CoA + LPA(16:1(9Z)/0:0) => Coenzyme A + PA(16:1(9Z)/18:0); catalyst: Putative 1-acyl-sn-glycerol-3-phosphate acyltransferase acl-1 (acl-1)
4. Transport: PA(16:1(9Z)/18:0) [Mitochondrial Outer Membrane] => PA(16:1(9Z)/18:0) [Mitochondrial Inner Membrane]
5. PA(16:1(9Z)/18:0) + Cytidine triphosphate => Pyrophosphate + CDP-DG(16:1(9Z)/18:0); catalyst: Phosphatidate cytidylyltransferase (cdgs-1); EC 2.7.7.41
6. CDP-DG(16:1(9Z)/18:0) + Glycerol 3-phosphate => PGP(16:1(9Z)/18:0) + Cytidine monophosphate; catalyst: CDP-diacylglycerol--glycerol-3-phosphate 3-phosphatidyltransferase (pgs-1); EC 2.7.8.5
7. PGP(16:1(9Z)/18:0) + Water => PG(16:1(9Z)/18:0) + Phosphate; catalyst: Uncharacterized protein (F13D11.3)
8. PG(16:1(9Z)/18:0) + CDP-DG(18:3(6Z,9Z,12Z)/20:3(8Z,11Z,14Z)) => CL(16:1(9Z)/18:0/18:3(6Z,9Z,12Z)/20:3(8Z,11Z,14Z)) + Cytidine monophosphate; catalyst: Probable cardiolipin synthase (CMP-forming) (crls-1)

Linked pathways:
Glycolysis via Dihydroxyacetone phosphate

Proteins:
Probable glycerol-3-phosphate dehydrogenase 2 (gpdh-2, P34517); Probable cardiolipin synthase (CMP-forming) (crls-1, O01916); Uncharacterized protein (F13D11.3, Q19388); CDP-diacylglycerol--glycerol-3-phosphate 3-phosphatidyltransferase (pgs-1, Q9BL79); Phosphatidate cytidylyltransferase (cdgs-1, P53439); Putative 1-acyl-sn-glycerol-3-phosphate acyltransferase acl-1 (acl-1, Q93841); Probable glycerol-3-phosphate acyltransferase, mitochondrial (acl-6, Q22949)

Metabolites:
CDP-DG(16:1(9Z)/18:0); CDP-DG(18:3(6Z,9Z,12Z)/20:3(8Z,11Z,14Z)); CL(16:1(9Z)/18:0/18:3(6Z,9Z,12Z)/20:3(8Z,11Z,14Z)); Coenzyme A; Cytidine monophosphate; Cytidine triphosphate; Dihydroxyacetone phosphate; Glycerol 3-phosphate; Hydrogen Ion; LPA(16:1(9Z)/0:0); NAD; NADH; PA(16:1(9Z)/18:0); PG(16:1(9Z)/18:0); PGP(16:1(9Z)/18:0); Palmitoleyl-CoA; Phosphate; Pyrophosphate; Stearoyl-CoA; Water